# 2-Oxocarboxylic acid metabolism - Flavobacterium sediminis
KEGG pathway fse01210
Organism: Flavobacterium sediminis (Prokaryotes > Bacteria > Bacteroidota > Flavobacterium)
The steps and any description are KEGG's general ones. This genome's genes are matched to them by orthology.
Only part of this genome's gene assignments is listed here.
Class: Pathway map

2-Oxocarboxylic acids, also called 2-oxo acids and alpha-keto acids, are the most elementary set of metabolites that includes pyruvate (2-oxopropanoate), 2-oxobutanoate, oxaloacetate (2-oxosuccinate) and 2-oxoglutarate. This diagram illustrates the architecture of chain extension and modification reaction modules for 2-oxocarboxylic acids. The chain extension module RM001 is a tricarboxylic pathway where acetyl-CoA derived carbon is used to extend the chain length by one. The chain modification modules RM002 (including RM032) and RM033, together with a reductive amination step (RC00006 or RC00036), generate basic and branched-chain amino acids, respectively. The modification module RM030 is used in the biosynthesis of glucosinolates, a class of plant secondary metabolites, for conversion to oxime followed by addition of thio-glucose moiety. Furthermore, the chain extension from 2-oxoadipate to 2-oxosuberate is followed by coenzyme B biosynthesis in methonogenic archaea.

Citrate cycle, first carbon oxidation, oxaloacetate => 2-oxoglutarate (module M00010, complete in this genome)
1. Oxaloacetate + Acetyl-CoA => Citrate. Citrate + CoA <=> Acetyl-CoA + H2O + Oxaloacetate (R00351, EC 2.3.3.1). Catalysed by citrate synthase: gltA (DI487_03815).
2. Citrate => Isocitrate. Citrate <=> cis-Aconitate + H2O (R01325, EC 4.2.1.3). Catalysed by aconitate hydratase 2 / 2-methylisocitrate dehydratase: DI487_02880; aconitate hydratase A / 2-methylisocitrate dehydratase: DI487_02875. Then: Isocitrate <=> cis-Aconitate + H2O (R01900, EC 4.2.1.3). Catalysed by aconitate hydratase 2 / 2-methylisocitrate dehydratase: DI487_02880; aconitate hydratase A / 2-methylisocitrate dehydratase: DI487_02875. Alternatively: Citrate <=> Isocitrate (R01324, EC 4.2.1.3). Catalysed by aconitate hydratase 2 / 2-methylisocitrate dehydratase: DI487_02880; aconitate hydratase A / 2-methylisocitrate dehydratase: DI487_02875.
3. Isocitrate => 2-Oxoglutarate. Isocitrate + NADP+ <=> Oxalosuccinate + NADPH + H+ (R01899, EC 1.1.1.42). Catalysed by isocitrate dehydrogenase: DI487_13135. Then: Oxalosuccinate <=> 2-Oxoglutarate + CO2 (R00268, EC 1.1.1.42). Catalysed by isocitrate dehydrogenase: DI487_13135. Alternatively: Isocitrate + NADP+ <=> 2-Oxoglutarate + CO2 + NADPH + H+ (R00267, EC 1.1.1.42). Catalysed by isocitrate dehydrogenase: DI487_13135.

Valine/isoleucine biosynthesis, pyruvate => valine / 2-oxobutanoate => isoleucine (module M00019, partly present)
1. Pyruvate => (S)-2-Acetolactate. (S)-2-Acetolactate + CO2 <=> 2 Pyruvate (R00226, EC 2.2.1.6). Catalysed by acetolactate synthase I/II/III large subunit: ilvB (DI487_10555); acetolactate synthase I/III small subunit: ilvN (DI487_10550).
2. (S)-2-Acetolactate <=> 3-Hydroxy-3-methyl-2-oxobutanoic acid (R05071, EC 1.1.1.86). Catalysed by ketol-acid reductoisomerase: ilvC (DI487_10545).
3. 3-Hydroxy-3-methyl-2-oxobutanoic acid => (R)-2,3-Dihydroxy-3-methylbutanoate. (R)-2,3-Dihydroxy-3-methylbutanoate + NADP+ <=> 3-Hydroxy-3-methyl-2-oxobutanoic acid + NADPH + H+ (R04440, EC 1.1.1.86). Catalysed by ketol-acid reductoisomerase: ilvC.
  Alternative to steps 2-3: (S)-2-Acetolactate => (R)-2,3-Dihydroxy-3-methylbutanoate. (R)-2,3-Dihydroxy-3-methylbutanoate + NADP+ <=> (S)-2-Acetolactate + NADPH + H+ (R04439, EC 1.1.1.86). Catalysed by ketol-acid reductoisomerase: ilvC.
4. (R)-2,3-Dihydroxy-3-methylbutanoate => 3-Methyl-2-oxobutanoic acid. Reaction R04441.
5. 3-Methyl-2-oxobutanoic acid <=> L-Valine. L-Valine + 2-Oxoglutarate <=> 3-Methyl-2-oxobutanoic acid + L-Glutamate (R01214, EC 2.6.1.42). Catalysed by branched-chain amino acid aminotransferase: DI487_00315, DI487_02680, DI487_10565.
6. New starting compound: 2-Oxobutanoate => (S)-2-Aceto-2-hydroxybutanoate. Pyruvate + 2-Oxobutanoate <=> (S)-2-Aceto-2-hydroxybutanoate + CO2 (R08648, EC 2.2.1.6). Catalysed by acetolactate synthase I/II/III large subunit: ilvB; acetolactate synthase I/III small subunit: ilvN.
7. (S)-2-Aceto-2-hydroxybutanoate <=> (R)-3-Hydroxy-3-methyl-2-oxopentanoate (R05069, EC 1.1.1.86). Catalysed by ketol-acid reductoisomerase: ilvC.
8. (R)-3-Hydroxy-3-methyl-2-oxopentanoate => (R)-2,3-Dihydroxy-3-methylpentanoate. (R)-2,3-Dihydroxy-3-methylpentanoate + NADP+ <=> (R)-3-Hydroxy-3-methyl-2-oxopentanoate + NADPH + H+ (R05068, EC 1.1.1.86). Catalysed by ketol-acid reductoisomerase: ilvC.
9. (R)-2,3-Dihydroxy-3-methylpentanoate => (S)-3-Methyl-2-oxopentanoic acid. Reaction R05070.
10. (S)-3-Methyl-2-oxopentanoic acid <=> L-Isoleucine. L-Isoleucine + 2-Oxoglutarate <=> (S)-3-Methyl-2-oxopentanoic acid + L-Glutamate (R02199, EC 2.6.1.42). Catalysed by branched-chain amino acid aminotransferase: DI487_00315, DI487_02680, DI487_10565.

Ornithine biosynthesis, glutamate => ornithine (module M00028, partly present)
1. L-Glutamate => N-Acetyl-L-glutamate. Reaction R00259.
2. N-Acetyl-L-glutamate => N-Acetyl-L-glutamate 5-phosphate. ATP + N-Acetyl-L-glutamate <=> ADP + N-Acetyl-L-glutamate 5-phosphate (R02649, EC 2.7.2.8). Catalysed by acetylglutamate kinase: argB (DI487_01515).
3. N-Acetyl-L-glutamate 5-phosphate => N-Acetyl-L-glutamate 5-semialdehyde. N-Acetyl-L-glutamate 5-semialdehyde + Orthophosphate + NADP+ <=> N-Acetyl-L-glutamate 5-phosphate + NADPH + H+ (R03443, EC 1.2.1.38). Catalysed by N-acetyl-gamma-glutamyl-phosphate reductase: DI487_01500.
4. N-Acetyl-L-glutamate 5-semialdehyde => N-Acetylornithine. N-Acetylornithine + 2-Oxoglutarate <=> N-Acetyl-L-glutamate 5-semialdehyde + L-Glutamate (R02283, EC 2.6.1.11). Catalysed by acetylornithine/N-succinyldiaminopimelate aminotransferase: DI487_01405, DI487_01505.
5. N-Acetylornithine => L-Ornithine. N-Acetylornithine + H2O <=> Acetate + L-Ornithine (R00669, EC 3.5.1.16). Catalysed by acetylornithine deacetylase: DI487_01520.

Leucine biosynthesis, 2-oxoisovalerate => 2-oxoisocaproate (module M00432, partly present)
1. 3-Methyl-2-oxobutanoic acid + Acetyl-CoA => alpha-Isopropylmalate. alpha-Isopropylmalate + CoA <=> Acetyl-CoA + 3-Methyl-2-oxobutanoic acid + H2O (R01213, EC 2.3.3.13). Catalysed by 2-isopropylmalate synthase: DI487_10390.
2. alpha-Isopropylmalate => (2R,3S)-3-Isopropylmalate. alpha-Isopropylmalate <=> 2-Isopropylmaleate + H2O (R03968, EC 4.2.1.33). Catalysed by 3-isopropylmalate/(R)-2-methylmalate dehydratase small subunit: leuD (DI487_10400). Then: (2R,3S)-3-Isopropylmalate <=> 2-Isopropylmaleate + H2O (R04001, EC 4.2.1.33). Catalysed by 3-isopropylmalate/(R)-2-methylmalate dehydratase small subunit: leuD.
3. (2R,3S)-3-Isopropylmalate => 4-Methyl-2-oxopentanoate. (2R,3S)-3-Isopropylmalate + NAD+ <=> (2S)-2-Isopropyl-3-oxosuccinate + NADH + H+ (R04426, EC 1.1.1.85). Catalysed by 3-isopropylmalate dehydrogenase: leuB (DI487_10405). Then: 4-Methyl-2-oxopentanoate + CO2 <=> (2S)-2-Isopropyl-3-oxosuccinate (R01652). Non-enzymatic.

Further reactions
  (R)-2-Methylmalate => 2-Methylmaleate. (R)-2-Methylmalate <=> 2-Methylmaleate + H2O (R03896, EC 4.2.1.35). Catalysed by 3-isopropylmalate/(R)-2-methylmalate dehydratase small subunit: leuD.
  2-Methylmaleate => D-erythro-3-Methylmalate. 2-Methylmaleate + H2O <=> D-erythro-3-Methylmalate (R03898, EC 4.2.1.35). Catalysed by 3-isopropylmalate/(R)-2-methylmalate dehydratase small subunit: leuD.
  D-erythro-3-Methylmalate => 2-Oxobutanoate. 2-Oxobutanoate + CO2 + NADH + H+ <=> D-erythro-3-Methylmalate + NAD+ (R00994, EC 1.1.1.85). Catalysed by 3-isopropylmalate dehydrogenase: leuB.
  L-Aspartate => 4-Phospho-L-aspartate. ATP + L-Aspartate <=> ADP + 4-Phospho-L-aspartate (R00480, EC 2.7.2.4). Catalysed by aspartate kinase: DI487_05715.
  4-Phospho-L-aspartate => L-Aspartate 4-semialdehyde. L-Aspartate 4-semialdehyde + Orthophosphate + NADP+ <=> 4-Phospho-L-aspartate + NADPH + H+ (R02291, EC 1.2.1.11). Catalysed by aspartate-semialdehyde dehydrogenase: DI487_05825.
  Links 2-Oxoglutarate + L-Phenylalanine and L-Glutamate + Phenylpyruvate. L-Phenylalanine + 2-Oxoglutarate <=> Phenylpyruvate + L-Glutamate (R00694, EC 2.6.1.1). Catalysed by aspartate aminotransferase: DI487_09340.
  Links 2-Oxoglutarate + L-Tyrosine and L-Glutamate + 3-(4-Hydroxyphenyl)pyruvate. L-Tyrosine + 2-Oxoglutarate <=> 3-(4-Hydroxyphenyl)pyruvate + L-Glutamate (R00734, EC 2.6.1.1). Catalysed by aspartate aminotransferase: DI487_09340.
  2-Oxoglutarate => Succinyl-CoA. 2-Oxoglutarate + CoA + NAD+ <=> Succinyl-CoA + CO2 + NADH + H+ (R08549, EC 1.2.1.105). Catalysed by 2-oxoglutarate dehydrogenase E1 component: DI487_07740; dihydrolipoyl dehydrogenase: lpdA (DI487_15385); 2-oxoglutarate dehydrogenase E2 component (dihydrolipoamide succinyltransferase): DI487_07745, DI487_11520.
  2-Oxoadipate => Glutaryl-CoA. 2-Oxoadipate + CoA + NAD+ <=> Glutaryl-CoA + CO2 + NADH + H+ (R01933, EC 1.2.1.-). Catalysed by dihydrolipoyl dehydrogenase: lpdA; 2-oxoglutarate dehydrogenase E2 component (dihydrolipoamide succinyltransferase): DI487_07745, DI487_11520.
  Pyruvate => Acetyl-CoA. Pyruvate + CoA + NAD+ <=> Acetyl-CoA + CO2 + NADH + H+ (R00209, EC 1.2.1.104). Catalysed by pyruvate dehydrogenase E1 component subunit alpha: pdhA (DI487_04315); pyruvate dehydrogenase E1 component subunit beta: DI487_04660; dihydrolipoyl dehydrogenase: lpdA.
  3-Methyl-2-oxobutanoic acid => 2-Methylpropanoyl-CoA. 3-Methyl-2-oxobutanoic acid + CoA + NAD+ <=> 2-Methylpropanoyl-CoA + CO2 + NADH + H+ (R01210, EC 1.2.1.25). Catalysed by dihydrolipoyl dehydrogenase: lpdA; 2-oxoisovalerate dehydrogenase E1 component: DI487_14665.
  2-Oxobutanoate <=> (S)-2-Aminobutanoate. (S)-2-Aminobutanoate + 2-Oxoglutarate <=> 2-Oxobutanoate + L-Glutamate (R10991, EC 2.6.1.42). Catalysed by branched-chain amino acid aminotransferase: DI487_00315, DI487_02680, DI487_10565.
  (S)-3-Methyl-2-oxopentanoic acid => (S)-2-Methylbutanoyl-CoA. (S)-3-Methyl-2-oxopentanoic acid + CoA + NAD+ <=> (S)-2-Methylbutanoyl-CoA + CO2 + NADH + H+ (R03171, EC 1.2.1.25). Catalysed by dihydrolipoyl dehydrogenase: lpdA; 2-oxoisovalerate dehydrogenase E1 component: DI487_14665.
  Oxaloacetate <=> L-Aspartate. L-Aspartate + 2-Oxoglutarate <=> Oxaloacetate + L-Glutamate (R00355, EC 2.6.1.1). Catalysed by aspartate aminotransferase: DI487_09340.
  alpha-Isopropylmalate => (2R,3S)-3-Isopropylmalate. (2R,3S)-3-Isopropylmalate <=> alpha-Isopropylmalate (R10170, EC 4.2.1.33). Catalysed by 3-isopropylmalate/(R)-2-methylmalate dehydratase small subunit: leuD.
  (2R,3S)-3-Isopropylmalate => 4-Methyl-2-oxopentanoate. (2R,3S)-3-Isopropylmalate + NAD+ <=> 4-Methyl-2-oxopentanoate + CO2 + NADH + H+ (R10052, EC 1.1.1.85). Catalysed by 3-isopropylmalate dehydrogenase: leuB.
  4-Methyl-2-oxopentanoate <=> L-Leucine. L-Leucine + 2-Oxoglutarate <=> 4-Methyl-2-oxopentanoate + L-Glutamate (R01090, EC 2.6.1.42). Catalysed by branched-chain amino acid aminotransferase: DI487_00315, DI487_02680, DI487_10565.
  4-Methyl-2-oxopentanoate => 3-Methylbutanoyl-CoA. 4-Methyl-2-oxopentanoate + CoA + NAD+ <=> 3-Methylbutanoyl-CoA + CO2 + NADH + H+ (R01651, EC 1.2.1.25). Catalysed by dihydrolipoyl dehydrogenase: lpdA; 2-oxoisovalerate dehydrogenase E1 component: DI487_14665.
  Links 2-Oxo-5-methylthiopentanoic acid and Homomethionine. 2-Oxo-5-methylthiopentanoic acid + L-Amino acid <=> Homomethionine + 2-Oxo acid (R08622, EC 2.6.1.-). Catalysed by branched-chain amino acid aminotransferase: DI487_00315, DI487_02680, DI487_10565.
  Links 2-Oxo-6-methylthiohexanoic acid and Dihomomethionine. 2-Oxo-6-methylthiohexanoic acid + L-Amino acid <=> Dihomomethionine + 2-Oxo acid (R08626, EC 2.6.1.-). Catalysed by branched-chain amino acid aminotransferase: DI487_00315, DI487_02680, DI487_10565.

Modules complete in this genome
  Citrate cycle, first carbon oxidation, oxaloacetate => 2-oxoglutarate (M00010)
  Citrate cycle, second carbon oxidation, 2-oxoglutarate => oxaloacetate (M00011)
